KBase model GCF_000009745.1: Streptomycin biosynthesis
Organism: Vibrio vulnificus YJ016
5 reactions and 5 genes.
The model file names no subsystems; reactions are grouped by the subsystem or pathway that their identifiers have in BiGG, VMH, KEGG or MetaCyc, so a group may be only a fragment of its pathway.

1. dTTP:alpha-D-glucose-1-phosphate thymidylyltransferase (rxn01675_c0), EC 2.7.7.24
   Glucose-1-phosphate + TTP <-> PPi + dTDPglucose  (cytosol)
   Genes: BJE04_RS01735

2. dTDPglucose 4,6-hydro-lyase (rxn01997_c0), EC 4.2.1.46
   dTDPglucose -> H2O + dTDP-4-oxo-6-deoxy-D-glucose  (cytosol)
   Genes: BJE04_RS01730

3. dTDP-4-dehydro-6-deoxy-D-glucose 3,5-epimerase (rxn02000_c0), EC 5.1.3.13
   dTDP-4-oxo-6-deoxy-D-glucose <-> dTDP-4-oxo-L-rhamnose  (cytosol)
   Genes: BJE04_RS01745

4. dTDP-6-deoxy-L-mannose:NADP+ 4-oxidoreductase (rxn02003_c0), EC 1.1.1.133
   NADP + dTDP-rhamnose <-> NADPH + H+ + dTDP-4-oxo-L-rhamnose  (cytosol)
   Genes: BJE04_RS01740

5. 1D-myo-Inositol 3-phosphate phosphohydrolase (rxn00883_c0), EC 3.1.3.25
   H2O + Inositol 3-phosphate -> Phosphate + L-Inositol  (cytosol)
   Genes: BJE04_RS03880

Genes: BJE04_RS01745, BJE04_RS01730, BJE04_RS01735, BJE04_RS03880, BJE04_RS01740